A KEGG organism pathway
Organism: Streptococcus pneumoniae SPN034156 (serotype 3) (Prokaryotes > Bacteria > Bacilli > Streptococcus)
Genes are placed on KEGG's reference pathway by orthology. The organism may not use every step.

[Reactions]
UDP-N-acetyl-alpha-D-glucosamine => UDP-N-acetyl-3-(1-carboxyvinyl)-D-glucosamine. Phosphoenolpyruvate + UDP-N-acetyl-alpha-D-glucosamine <=> UDP-N-acetyl-3-(1-carboxyvinyl)-D-glucosamine + Orthophosphate (R00660, EC 2.5.1.7). Catalysed by UDP-N-acetylglucosamine 1-carboxyvinyltransferase: murZ (SPN034156_00800), murA1 (SPN034156_08060).
UDP-N-acetyl-3-(1-carboxyvinyl)-D-glucosamine => UDP-N-acetylmuramate. UDP-N-acetylmuramate + NAD+ <=> UDP-N-acetyl-3-(1-carboxyvinyl)-D-glucosamine + NADH + H+ (R03191, EC 1.3.1.98). Catalysed by UDP-N-acetylmuramate dehydrogenase: murB (SPN034156_03090).
UDP-N-acetylmuramate => UDP-N-acetylmuramoyl-L-alanine. ATP + UDP-N-acetylmuramate + L-Alanine <=> ADP + Orthophosphate + UDP-N-acetylmuramoyl-L-alanine (R03193, EC 6.3.2.8). Catalysed by UDP-N-acetylmuramate--alanine ligase: murC (SPN034156_04210).
UDP-N-acetylmuramoyl-L-alanine => UDP-N-acetylmuramoyl-L-alanyl-D-glutamate. ATP + UDP-N-acetylmuramoyl-L-alanine + D-Glutamate <=> ADP + Orthophosphate + UDP-N-acetylmuramoyl-L-alanyl-D-glutamate (R02783, EC 6.3.2.9). Catalysed by UDP-N-acetylmuramoylalanine--D-glutamate ligase: murD (SPN034156_16800).
UDP-N-acetylmuramoyl-L-alanyl-D-glutamate => UDP-N-acetylmuramoyl-L-alanyl-gamma-D-glutamyl-L-lysine. ATP + UDP-N-acetylmuramoyl-L-alanyl-D-glutamate + L-Lysine <=> ADP + Orthophosphate + UDP-N-acetylmuramoyl-L-alanyl-gamma-D-glutamyl-L-lysine (R02786, EC 6.3.2.7). Catalysed by UDP-N-acetylmuramoyl-L-alanyl-D-glutamate-L-lysine ligase: murE (SPN034156_04290).
UDP-N-acetylmuramoyl-L-alanyl-gamma-D-glutamyl-L-lysine + D-Alanyl-D-alanine => UDPMurNAc(oyl-L-Ala-D-gamma-Glu-L-Lys-D-Ala-D-Ala). ATP + UDP-N-acetylmuramoyl-L-alanyl-gamma-D-glutamyl-L-lysine + D-Alanyl-D-alanine <=> ADP + Orthophosphate + UDPMurNAc(oyl-L-Ala-D-gamma-Glu-L-Lys-D-Ala-D-Ala) (R04573, EC 6.3.2.10). Catalysed by UDP-N-acetylmuramoyl-tripeptide--D-alanyl-D-alanine ligase: murF (SPN034156_05540).
UDPMurNAc(oyl-L-Ala-D-gamma-Glu-L-Lys-D-Ala-D-Ala) + di-trans,poly-cis-Undecaprenyl phosphate => MurAc(oyl-L-Ala-D-gamma-Glu-L-Lys-D-Ala-D-Ala)-diphospho-undecaprenol. UDPMurNAc(oyl-L-Ala-D-gamma-Glu-L-Lys-D-Ala-D-Ala) + di-trans,poly-cis-Undecaprenyl phosphate <=> UMP + MurAc(oyl-L-Ala-D-gamma-Glu-L-Lys-D-Ala-D-Ala)-diphospho-undecaprenol (R05629, EC 2.7.8.13). Catalysed by phospho-N-acetylmuramoyl-pentapeptide-transferase: mraY (SPN034156_14030).
MurAc(oyl-L-Ala-D-gamma-Glu-L-Lys-D-Ala-D-Ala)-diphospho-undecaprenol => Undecaprenyl-diphospho-N-acetylmuramoyl-(N-acetylglucosamine)-L-alanyl-gamma-D-glutamyl-L-lysyl-D-alanyl-D-alanine. MurAc(oyl-L-Ala-D-gamma-Glu-L-Lys-D-Ala-D-Ala)-diphospho-undecaprenol + UDP-N-acetyl-alpha-D-glucosamine <=> Undecaprenyl-diphospho-N-acetylmuramoyl-(N-acetylglucosamine)-L-alanyl-gamma-D-glutamyl-L-lysyl-D-alanyl-D-alanine + UDP (R05662, EC 2.4.1.227). Catalysed by UDP-N-acetylglucosamine--N-acetylmuramyl-(pentapeptide) pyrophosphoryl-undecaprenol N-acetylglucosamine transferase: murG (SPN034156_16810).
Undecaprenyl-diphospho-N-acetylmuramoyl-(N-acetylglucosamine)-L-alanyl-gamma-D-glutamyl-L-lysyl-D-alanyl-D-alanine => Undecaprenyl-diphospho-N-acetylmuramoyl-(N-acetylglucosamine)-L-alanyl-D-isoglutaminyl-L-lysyl-D-alanyl-D-alanine. ATP + Undecaprenyl-diphospho-N-acetylmuramoyl-(N-acetylglucosamine)-L-alanyl-gamma-D-glutamyl-L-lysyl-D-alanyl-D-alanine + Ammonia <=> ADP + Orthophosphate + Undecaprenyl-diphospho-N-acetylmuramoyl-(N-acetylglucosamine)-L-alanyl-D-isoglutaminyl-L-lysyl-D-alanyl-D-alanine (R05030, EC 6.3.5.13). Catalysed by lipid II isoglutaminyl synthase (glutamine-hydrolysing): SPN034156_04830; lipid II isoglutaminyl synthase (glutamine-hydrolysing): SPN034156_04820.
Undecaprenyl-diphospho-N-acetylmuramoyl-(N-acetylglucosamine)-L-alanyl-gamma-D-glutamyl-L-lysyl-D-alanyl-D-alanine => Undecaprenyl-diphospho-N-acetylmuramoyl-(N-acetylglucosamine)-L-alanyl-gamma-D-glutamyl-L-lysyl-(L-alanyl)-D-alanyl-D-alanine. L-Alanyl-tRNA + Undecaprenyl-diphospho-N-acetylmuramoyl-(N-acetylglucosamine)-L-alanyl-gamma-D-glutamyl-L-lysyl-D-alanyl-D-alanine <=> tRNA(Ala) + Undecaprenyl-diphospho-N-acetylmuramoyl-(N-acetylglucosamine)-L-alanyl-gamma-D-glutamyl-L-lysyl-(L-alanyl)-D-alanyl-D-alanine (R08779, EC 2.3.2.10). Catalysed by serine/alanine adding enzyme: murM (SPN034156_16110).
Undecaprenyl-diphospho-N-acetylmuramoyl-(N-acetylglucosamine)-L-alanyl-gamma-D-glutamyl-L-lysyl-(L-alanyl)-D-alanyl-D-alanine => Undecaprenyl-diphospho-N-acetylmuramoyl-(N-acetylglucosamine)-L-alanyl-gamma-D-glutamyl-L-lysyl-(L-alanyl-L-alanyl)-D-alanyl-D-alanine. L-Alanyl-tRNA + Undecaprenyl-diphospho-N-acetylmuramoyl-(N-acetylglucosamine)-L-alanyl-gamma-D-glutamyl-L-lysyl-(L-alanyl)-D-alanyl-D-alanine <=> tRNA(Ala) + Undecaprenyl-diphospho-N-acetylmuramoyl-(N-acetylglucosamine)-L-alanyl-gamma-D-glutamyl-L-lysyl-(L-alanyl-L-alanyl)-D-alanyl-D-alanine (R08780, EC 2.3.2.-). Catalysed by alanine adding enzyme: murN (SPN034156_16120).
UDP-N-acetylmuramoyl-L-alanyl-gamma-D-glutamyl-meso-2,6-diaminopimelate + D-Alanyl-D-alanine => UDP-N-acetylmuramoyl-L-alanyl-D-glutamyl-6-carboxy-L-lysyl-D-alanyl-D-alanine. ATP + UDP-N-acetylmuramoyl-L-alanyl-gamma-D-glutamyl-meso-2,6-diaminopimelate + D-Alanyl-D-alanine <=> ADP + Orthophosphate + UDP-N-acetylmuramoyl-L-alanyl-D-glutamyl-6-carboxy-L-lysyl-D-alanyl-D-alanine (R04617, EC 6.3.2.10). Catalysed by UDP-N-acetylmuramoyl-tripeptide--D-alanyl-D-alanine ligase: murF.
UDP-N-acetylmuramoyl-L-alanyl-D-glutamyl-6-carboxy-L-lysyl-D-alanyl-D-alanine + di-trans,poly-cis-Undecaprenyl phosphate => Undecaprenyl-diphospho-N-acetylmuramoyl-L-alanyl-D-glutamyl-meso-2,6-diaminopimeloyl-D-alanyl-D-alanine. UDP-N-acetylmuramoyl-L-alanyl-D-glutamyl-6-carboxy-L-lysyl-D-alanyl-D-alanine + di-trans,poly-cis-Undecaprenyl phosphate <=> UMP + Undecaprenyl-diphospho-N-acetylmuramoyl-L-alanyl-D-glutamyl-meso-2,6-diaminopimeloyl-D-alanyl-D-alanine (R05630, EC 2.7.8.13). Catalysed by phospho-N-acetylmuramoyl-pentapeptide-transferase: mraY.
Undecaprenyl-diphospho-N-acetylmuramoyl-L-alanyl-D-glutamyl-meso-2,6-diaminopimeloyl-D-alanyl-D-alanine => Undecaprenyl-diphospho-N-acetylmuramoyl-(N-acetylglucosamine)-L-alanyl-D-glutamyl-meso-2,6-diaminopimeloyl-D-alanyl-D-alanine. Undecaprenyl-diphospho-N-acetylmuramoyl-L-alanyl-D-glutamyl-meso-2,6-diaminopimeloyl-D-alanyl-D-alanine + UDP-N-acetyl-alpha-D-glucosamine <=> Undecaprenyl-diphospho-N-acetylmuramoyl-(N-acetylglucosamine)-L-alanyl-D-glutamyl-meso-2,6-diaminopimeloyl-D-alanyl-D-alanine + UDP (R05032, EC 2.4.1.227). Catalysed by UDP-N-acetylglucosamine--N-acetylmuramyl-(pentapeptide) pyrophosphoryl-undecaprenol N-acetylglucosamine transferase: murG.
UDP-N-acetyl-3-(1-carboxyvinyl)-D-glucosamine => UDP-N-acetylmuramate. UDP-N-acetylmuramate + NADP+ <=> UDP-N-acetyl-3-(1-carboxyvinyl)-D-glucosamine + NADPH + H+ (R03192, EC 1.3.1.98). Catalysed by UDP-N-acetylmuramate dehydrogenase: murB.
D-Alanine <=> D-Alanyl-D-alanine. ATP + 2 D-Alanine <=> ADP + Orthophosphate + D-Alanyl-D-alanine (R01150, EC 6.3.2.4). Catalysed by D-alanine-D-alanine ligase: SPN034156_00420, ddlA (SPN034156_05550).
di-trans,poly-cis-Undecaprenol => di-trans,poly-cis-Undecaprenyl phosphate. ATP + di-trans,poly-cis-Undecaprenol <=> ADP + di-trans,poly-cis-Undecaprenyl phosphate (R05626, EC 2.7.1.66). Catalysed by undecaprenol kinase: dgk (SPN034156_19120).
trans,trans-Farnesyl diphosphate => di-trans,poly-cis-Undecaprenyl diphosphate. trans,trans-Farnesyl diphosphate + 8 Isopentenyl diphosphate <=> di-trans,poly-cis-Undecaprenyl diphosphate + 8 Diphosphate (R06447, EC 2.5.1.31). Catalysed by undecaprenyl diphosphate synthase: uppS (SPN034156_13370).
di-trans,poly-cis-Undecaprenyl diphosphate => di-trans,poly-cis-Undecaprenyl phosphate. di-trans,poly-cis-Undecaprenyl diphosphate + H2O <=> di-trans,poly-cis-Undecaprenyl phosphate + Orthophosphate (R05627, EC 3.6.1.27). Catalysed by undecaprenyl-diphosphatase: bacA (SPN034156_14940).

[Other genes on the map]
penA (SPN034156_05570): penicillin-binding protein 2B [K00687]
ftsW (SPN034156_00660): putative cell division protein [K03588; EC 2.4.99.28]
pbp1B (SPN034156_09330): penicillin-binding protein 1B [K03693]
pbp1A (SPN034156_14210): putative penicillin-binding protein 1A [K05366; EC 2.4.99.28, 3.4.16.4]
SPN034156_17780: putative peptidoglycan biosynthesis membrane protein [K05837; EC 2.4.99.28]
SPN034156_18300: putative D-alanyl-D-alanine carboxypeptidase [K07258; EC 3.4.16.4]
SPN034156_16270: putative carboxypeptidase [K07260; EC 3.4.17.14]
pbp2A (SPN034156_08500): penicillin-binding protein 2a [K12555; EC 2.4.99.28, 3.4.16.4]
pbpX (SPN034156_14020): penicillin-binding protein 2X [K12556]

Name of this pathway: Peptidoglycan biosynthesis - Streptococcus pneumoniae SPN034156 (serotype 3)
KEGG pathway spne00550
Class: Metabolism > Glycan biosynthesis and metabolism
